Urea cycle in Streptococcus pneumoniae GA04672
Subsystem of AGORA2 Streptococcus pneumoniae GA04672, a genome-scale metabolic model of Streptococcus pneumoniae GA04672, version 2.01. It holds 4 reactions and 2 genes.

reaction | equation | compartment | EC | gene rule | PMID
L-Glutamate 5-Semialdehyde Dehydratase (Spontaneous) | L-Glutamate 5-semialdehyde => 1-Pyrroline-5-carboxylate + H2O + H+ | cytosol | - | - | -
ornithine carbamoyltransferase | Carbamoyl phosphate + Ornithine <=> L-citrulline + H+ + phosphate | cytosol | 2.1.3.3 | 1069627.3.2144_21.peg | -
Ornithine Decarboxylase | H+ + Ornithine => CO2 + Putrescine | cytosol | 4.1.1.17 | - | -
Spermidine Synthase | S-Adenosylmethioninamine + Putrescine => 5-Methylthioadenosine + H+ + Spermidine | cytosol | 2.5.1.16 | CN26_RS07510 | -

Genes: 1069627.3.2144_21.peg, CN26_RS07510